Glycolysis / Gluconeogenesis in Methylocystis bryophila
Subsystem of mbry_add_from_modelseed_1 (xinlia/BuildGEM), a genome-scale metabolic model of Methylocystis bryophila. It holds 25 reactions.
The model file names no subsystems; reactions are grouped by the subsystem or pathway that their identifiers have in BiGG, VMH, KEGG or MetaCyc, so a group may be only a fragment of its pathway.

1. Ethanol:NADP+ oxidoreductase (rxn00536_c0), EC 1.1.1.2, 1.1.1.71
   NADP + Ethanol <-> NADPH + H+ + Acetaldehyde  (cytosol)

2. Acetaldehyde:NAD+ oxidoreductase (rxn00506_c0), EC 1.2.1.3, 1.2.1.5
   H2O + NAD + Acetaldehyde <-> NADH + Acetate + 2 H+  (cytosol)

3. Acetate:CoA ligase (AMP-forming) (rxn00175_c0), EC 6.2.1.1
   ATP + CoA + Acetate -> PPi + AMP + Acetyl-CoA + H+  (cytosol)

4. acetyl-CoA:enzyme N6-(dihydrolipoyl)lysine S-acetyltransferase (rxn01871_c0), EC 2.3.1.12
   Acetyl-CoA + Dihydrolipoamide <-> CoA + S-Acetyldihydrolipoamide  (cytosol)

5. Acetaldehyde:NADP+ oxidoreductase (rxn00507_c0), EC 1.2.1.3, 1.2.1.4, 1.2.1.5
   H2O + NADP + Acetaldehyde <-> NADPH + Acetate + 2 H+  (cytosol)

6. Ethanol:NAD+ oxidoreductase (rxn00543_c0), EC 1.1.1.1, 1.1.1.71
   NAD + Ethanol <-> NADH + H+ + Acetaldehyde  (cytosol)

7. ethanol:cytochrome c oxidoreductase (rxn15989_c0), EC 1.1.2.7
   2 Cytochrome cL + Ethanol <-> 2 Ferrocytochrome cL + Acetaldehyde  (cytosol)

8. pyruvate:thiamin diphosphate acetaldehydetransferase (decarboxylating) (rxn00011_c0), EC 1.2.4.1, 2.2.1.6, 4.1.1.1
   CO2 + 2-Hydroxyethyl-ThPP -> Pyruvate + TPP + H+  (cytosol)

9. ATP:pyruvate 2-O-phosphotransferase (rxn00148_c0), EC 2.7.1.40
   ATP + Pyruvate -> ADP + Phosphoenolpyruvate + H+  (cytosol)

10. 2-phospho-D-glycerate hydro-lyase (phosphoenolpyruvate-forming) (rxn00459_c0), EC 4.2.1.11
   2-Phospho-D-glycerate <-> H2O + Phosphoenolpyruvate  (cytosol)

11. 2-(alpha-Hydroxyethyl)thiamine diphosphate:lipoamide (rxn02342_c0), EC 1.2.4.1
   Lipoamide + 2-Hydroxyethyl-ThPP -> S-Acetyldihydrolipoamide + TPP  (cytosol)

12. 2-Phospho-D-glycerate 2,3-phosphomutase (rxn01106_c0), EC 5.4.2.1, 5.4.2.11, 5.4.2.12
   2-Phospho-D-glycerate <-> 3-Phosphoglycerate  (cytosol)

13. ATP:3-phospho-D-glycerate 1-phosphotransferase (rxn01100_c0), EC 2.7.2.3
   ATP + 3-Phosphoglycerate <-> ADP + 1,3-Bisphospho-D-glycerate  (cytosol)

14. D-Glyceraldehyde-3-phosphate:NAD+ oxidoreductase(phosphorylating) (rxn00781_c0), EC 1.2.1.12, 1.2.1.59
   Phosphate + NAD + Glyceraldehyde3-phosphate <-> 1,3-Bisphospho-D-glycerate + NADH + H+  (cytosol)

15. alpha-D-Glucose 1-phosphate 1,6-phosphomutase (rxn00704_c0), EC 5.4.2.2, 5.4.2.5
   Glucose-1-phosphate <-> D-glucose-6-phosphate  (cytosol)

16. alpha-D-Glucose 6-phosphate ketol-isomerase (rxn01977_c0), EC 5.1.3.15, 5.3.1.9
   D-glucose-6-phosphate <-> beta-D-Glucose 6-phosphate  (cytosol)

17. beta-D-Glucose 6-phosphate ketol-isomerase (rxn02380_c0), EC 5.3.1.9
   beta-D-Glucose 6-phosphate <-> D-fructose-6-phosphate  (cytosol)

18. ATP:beta-D-glucose 6-phosphotransferase (rxn01169_c0), EC 2.7.1.1, 2.7.1.2
   beta-D-Glucose + ATP -> ADP + H+ + beta-D-Glucose 6-phosphate  (cytosol)

19. ATP:alpha-D-glucose 6-phosphotransferase (rxn15249_c0), EC 2.7.1.1, 2.7.1.2
   ALPHA-D-GLUCOSE + ATP -> ADP + H+ + 6-O-phosphonato-alpha-D-glucopyranose  (cytosol)

20. alpha-D-Glucose 6-phosphate ketol-isomerase (rxn15364_c0), EC 5.3.1.9
   6-O-phosphonato-alpha-D-glucopyranose <-> 6-O-phosphonato-beta-D-fructofuranose  (cytosol)

21. ATP:D-fructose-6-phosphate 1-phosphotransferase (rxn15493_c0), EC 2.7.1.11
   6-O-phosphonato-beta-D-fructofuranose + ATP -> ADP + H+ + 1,6-di-O-phosphonato-beta-D-fructofuranose  (cytosol)

22. beta-D-fructose-1,6-bisphosphate D-glyceraldehyde-3-phosphate-lyase (glycerone-phosphate-forming) (rxn15116_c0), EC 4.1.2.13
   1,6-di-O-phosphonato-beta-D-fructofuranose <-> Glycerone-phosphate + Glyceraldehyde3-phosphate  (cytosol)

23. D-glyceraldehyde-3-phosphate aldose-ketose-isomerase (rxn00747_c0), EC 5.3.1.1
   Glyceraldehyde3-phosphate <-> Glycerone-phosphate  (cytosol)

24. enzyme N6-(dihydrolipoyl)lysine:NAD+ oxidoreductase (rxn15694_c0), EC 1.8.1.4
   Dihydrolipoamide-E + NAD <-> Enzyme N6-(lipoyl)lysine + NADH + H+  (cytosol)

25. ATP:oxaloacetate carboxy-lyase (transphosphorylating;phosphoenolpyruvate-forming) (rxn00247_c0), EC 4.1.1.49
   Oxaloacetate + ATP -> ADP + CO2 + Phosphoenolpyruvate  (cytosol)